1218108.3 (emmamglass/ProbioticsAndWomensHealth): Cysteine and methionine metabolism
Organism: Empedobacter brevis NBRC 14943 = ATCC 43319
23 reactions and 31 genes.
The model file names no subsystems; reactions are grouped by the subsystem or pathway that their identifiers have in BiGG, VMH, KEGG or MetaCyc, so a group may be only a fragment of its pathway.
Identifiers like ebv:F0358_04705 are KEGG genes, often of other species, which seem to stand in for this genome's matching genes.

1. Homoserine O-Succinyltransferase (rxn33981_c), EC 2.3.1.46
   L-Homoserine + Succinyl-CoA => O-Succinyl-L-homoserine + CoA  (cytosol)
   Genes: ebv:F0358_04705 or ebv:F0358_10865 or meye:TL18_05865

2. Acetyl-CoA:L-homoserine O-acetyltransferase (rxn01303_c), EC 2.3.1.31
   Acetyl-CoA + L-Homoserine => O-Acetyl-L-homoserine + CoA  (cytosol)
   Genes: ebv:F0358_04705 or ebv:F0358_10865 or meye:TL18_05865

3. Serine Acetyltransferase (rxn27109_c), EC 2.3.1.30
   Acetyl-CoA + L-Serine <=> CoA + O-Acetyl-L-serine  (cytosol)
   Genes: ebv:F0358_02175 or fll:EI427_15465 or ebv:F0358_05415

4. Cysteine Synthase (rxn32343_c), EC 2.5.1.47, 2.5.1.65
   H2S + O-Acetyl-L-serine => Acetate + L-Cysteine  (cytosol)
   Genes: ebv:F0358_04700 or pfla:Pflav_073950 or bph:Bphy_7479 or ebv:F0358_05410

5. CGT (rxn34671_c), EC 2.6.1.1, 2.6.1.3
   Mercaptopyruvate + L-Glutamate <=> 2-Oxoglutarate + L-Cysteine  (cytosol)
   Genes: ebv:F0358_07000 or ebv:F0358_10960

6. L-Cysteate:2-oxoglutarate aminotransferase (rxn33740_c), EC 2.6.1.1
   L-Cysteate + 2-Oxoglutarate <=> 3-Sulfopyruvate + L-Glutamate  (cytosol)
   Genes: ebv:F0358_07000 or ebv:F0358_10960

7. 3-Sulfino-L-Alanine:2-Oxoglutarate Aminotransferase (rxn33295_c), EC 2.6.1.1
   3-Sulfinoalanine + 2-Oxoglutarate <=> 3-Sulfinopyruvate + L-Glutamate  (cytosol)
   Genes: ebv:F0358_07000 or ebv:F0358_10960

8. 2-keto-4-methylthiobutyrate transamination (rxn32249_c), EC 2.6.1.5, 2.6.1.57
   L-Glutamate + 4-methylthio 2-oxobutyrate <=> 2-Oxoglutarate + L-Methionine  (cytosol)
   Genes: mdv:C5Q96_00430

9. Methionine Adenosyltransferase (rxn28979_c), EC 2.5.1.6
   H2O + ATP + L-Methionine => Phosphate + PPi + S-Adenosyl-L-methionine + H+  (cytosol)
   Genes: ebv:F0358_11575

10. DNA (cytosine-5-)-methyltransferase (rxn35283_c), EC 2.1.1.37
   S-Adenosyl-L-methionine + DNA cytosine <=> S-Adenosyl-homocysteine + DNA 5-methylcytosine + H+  (cytosol)
   Genes: cjt:EG359_14410 or flm:MY04_0657 or dsw:QR90_05065

11. ADENOSYLHOMOCYSTEINASE-RXN (rxn33400_c), EC 3.3.1.1
   H2O + S-Adenosyl-homocysteine <=> Homocysteine + Adenosine  (cytosol)
   Genes: ebv:F0358_02765

12. 5-Methyltetrahydrofolate:L-homocysteine S-methyltransferase (rxn35345_c), EC 2.1.1.13
   Homocysteine + 5-Methyltetrahydrofolate <=> L-Methionine + Tetrahydrofolate  (cytosol)
   Genes: ebv:F0358_13870 or ebv:F0358_13865 or daa:AKL17_2636

13. L-Methionine methanethiol-lyase (deaminating) (rxn30731_c), EC 4.4.1.11
   H2O + L-Methionine => MTTL + NH3 + 2-Oxobutyrate  (cytosol)
   Genes: cbi:CLJ_B0032

14. L-methionine:oxidized-thioredoxin S-oxidoreductase (rxn06077_c), EC 1.8.4.13, 1.8.4.14
   H2O + L-Methionine + trdox <=> L-Methionine S-oxide + trdrd  (cytosol)
   Genes: ebv:F0358_07165

15. S-Adenosyl-L-homocysteine homocysteinylribohydrolase (rxn00143_c), EC 3.2.2.9
   H2O + S-Adenosyl-homocysteine <=> S-Ribosylhomocysteine + Adenine  (cytosol)
   Genes: ebv:F0358_09060

16. S-Methyl-5'-Thioadenosine:Phosphate S-Methyl-5-Thio-Alpha-D-Ribosyl-Transferase (rxn01022_c), EC 2.4.2.28
   methylthioribose-1-phosphate + Adenine => 5-Methylthioadenosine + Phosphate  (cytosol)
   Genes: thef:E1B22_09150

17. 5'-methylthioadenosine nucleosidase (rxn30734_c), EC 3.2.2.16, 3.2.2.9
   H2O + 5-Methylthioadenosine <=> 5-Methylthio-D-ribose + Adenine  (cytosol)
   Genes: ebv:F0358_09060

18. L-Cysteine Hydrogen-Sulfide-Lyase (Deaminating; Pyruvate-Forming) (rxn33352_c), EC 4.1.99.1, 4.4.1.1, 4.4.1.28
   H2O + L-Cysteine => NH3 + Pyruvate + H+ + H2S  (cytosol)
   Genes: ebv:F0358_05765 or fno:Fnod_0217

19. 3-Mercaptopyruvate:cyanide sulfurtransferase (rxn02229_c), EC 2.8.1.2
   Sulfite + Mercaptopyruvate <=> Pyruvate + H2S2O3  (cytosol)
   Genes: ebv:F0358_12710 or nph:NP_2670A

20. L-Cystine L-Cysteine-Lyase (Deaminating) (rxn01735_c), EC 4.4.1.1, 4.4.1.8
   L-Cystine + H2O <=> Thiocysteine + NH3 + Pyruvate  (cytosol)
   Genes: ebv:F0358_05765 or fno:Fnod_0217

21. L-cysteate bisulfite-lyase (deaminating) (rxn07450_c), EC 4.4.1.25
   H2O + L-Cysteate <=> NH3 + Pyruvate + Sulfite  (cytosol)
   Genes: cnk:EG343_05330

22. L-Serine hydro-lyase (deaminating) (rxn00426_c), EC 4.3.1.17
   L-Serine <=> Dehydroalanine + H2O  (cytosol)
   Genes: ebv:F0358_10930

23. Beta-cystathionase (rxn30634_c), EC 4.4.1.8
   H2O + (2R)-2-azaniumyl-4-{[(2R)-2-azaniumyl-2-carboxylatoethyl]sulfanyl}butanoate => NH3 + Pyruvate + Homocysteine  (cytosol)
   Genes: ebv:F0358_05765 or fno:Fnod_0217